Pathway: Terpenoid backbone biosynthesis - Thermotoga maritima Tma200
KEGG pathway tmx00900
Organism: Thermotoga maritima Tma200 (Prokaryotes > Bacteria > Thermotogota > Thermotoga)
Derived from the reference map by orthology, which does not show that the pathway is active here.
Class: Metabolism > Metabolism of terpenoids and polyketides

[C5 isoprenoid biosynthesis, non-mevalonate pathway (module M00096, partly present)]
1) D-Glyceraldehyde 3-phosphate + Pyruvate <=> 1-Deoxy-D-xylulose 5-phosphate. Pyruvate + D-Glyceraldehyde 3-phosphate <=> 1-Deoxy-D-xylulose 5-phosphate + CO2 (R05636, EC 2.2.1.7). Catalysed by 1-deoxy-D-xylulose-5-phosphate synthase: THMC_1814.
2) 1-Deoxy-D-xylulose 5-phosphate => 2-C-Methyl-D-erythritol 4-phosphate. 2-C-Methyl-D-erythritol 4-phosphate + NADP+ <=> 1-Deoxy-D-xylulose 5-phosphate + NADPH + H+ (R05688, EC 1.1.1.267). Catalysed by 1-deoxy-D-xylulose-5-phosphate reductoisomerase: THMC_0911.
3) 2-C-Methyl-D-erythritol 4-phosphate => 4-(Cytidine 5'-diphospho)-2-C-methyl-D-erythritol. 2-C-Methyl-D-erythritol 4-phosphate + CTP <=> 4-(Cytidine 5'-diphospho)-2-C-methyl-D-erythritol + Diphosphate (R05633, EC 2.7.7.60). Catalysed by 2-C-methyl-D-erythritol 4-phosphate cytidylyltransferase: THMC_1422.
4) 4-(Cytidine 5'-diphospho)-2-C-methyl-D-erythritol => 2-Phospho-4-(cytidine 5'-diphospho)-2-C-methyl-D-erythritol. 4-(Cytidine 5'-diphospho)-2-C-methyl-D-erythritol + ATP <=> 2-Phospho-4-(cytidine 5'-diphospho)-2-C-methyl-D-erythritol + ADP (R05634, EC 2.7.1.148). Catalysed by 4-diphosphocytidyl-2-C-methyl-D-erythritol kinase: THMC_1410.
5) 2-Phospho-4-(cytidine 5'-diphospho)-2-C-methyl-D-erythritol => 2-C-Methyl-D-erythritol 2,4-cyclodiphosphate. 2-Phospho-4-(cytidine 5'-diphospho)-2-C-methyl-D-erythritol <=> 2-C-Methyl-D-erythritol 2,4-cyclodiphosphate + CMP (R05637, EC 4.6.1.12). Catalysed by 2-C-methyl-D-erythritol 2,4-cyclodiphosphate synthase: THMC_0662.
6) 2-C-Methyl-D-erythritol 2,4-cyclodiphosphate => 1-Hydroxy-2-methyl-2-butenyl 4-diphosphate. 2-C-Methyl-D-erythritol 2,4-cyclodiphosphate + 2 Reduced ferredoxin <=> 1-Hydroxy-2-methyl-2-butenyl 4-diphosphate + H2O + 2 Oxidized ferredoxin (R08689, EC 1.17.7.1). Catalysed by (E)-4-hydroxy-3-methylbut-2-enyl-diphosphate synthase: THMC_0913. Alternatively: 1-Hydroxy-2-methyl-2-butenyl 4-diphosphate + H2O + Oxidized flavodoxin <=> 2-C-Methyl-D-erythritol 2,4-cyclodiphosphate + Reduced flavodoxin (R10859, EC 1.17.7.3). Catalysed by (E)-4-hydroxy-3-methylbut-2-enyl-diphosphate synthase: THMC_0913.
7) 1-Hydroxy-2-methyl-2-butenyl 4-diphosphate => Isopentenyl diphosphate. 1-Hydroxy-2-methyl-2-butenyl 4-diphosphate + 2 Reduced ferredoxin + 2 H+ <=> Isopentenyl diphosphate + 2 Oxidized ferredoxin + H2O (R05884, EC 1.17.7.4). Catalysed by 4-hydroxy-3-methylbut-2-en-1-yl diphosphate reductase: THMC_1474.
8) Isopentenyl diphosphate <=> Dimethylallyl diphosphate. Reaction R01123. No gene is listed for this step.

[C10-C20 isoprenoid biosynthesis, bacteria (module M00364, partly present)]
1) Dimethylallyl diphosphate + Isopentenyl diphosphate => Geranyl diphosphate. Dimethylallyl diphosphate + Isopentenyl diphosphate <=> Diphosphate + Geranyl diphosphate (R01658, EC 2.5.1.1). Catalysed by geranylgeranyl diphosphate synthase, type II: THMC_0157.
2) Geranyl diphosphate + Isopentenyl diphosphate => trans,trans-Farnesyl diphosphate. Geranyl diphosphate + Isopentenyl diphosphate <=> Diphosphate + trans,trans-Farnesyl diphosphate (R02003, EC 2.5.1.10). Catalysed by geranylgeranyl diphosphate synthase, type II: THMC_0157.
3) trans,trans-Farnesyl diphosphate + Isopentenyl diphosphate => Geranylgeranyl diphosphate. trans,trans-Farnesyl diphosphate + Isopentenyl diphosphate <=> Diphosphate + Geranylgeranyl diphosphate (R02061, EC 2.5.1.29). Catalysed by geranylgeranyl diphosphate synthase, type II: THMC_0157.

[Further reactions]
1-Hydroxy-2-methyl-2-butenyl 4-diphosphate => Dimethylallyl diphosphate. Dimethylallyl diphosphate + 2 Oxidized ferredoxin + H2O <=> 1-Hydroxy-2-methyl-2-butenyl 4-diphosphate + 2 Reduced ferredoxin + 2 H+ (R08210, EC 1.17.7.4). Catalysed by 4-hydroxy-3-methylbut-2-en-1-yl diphosphate reductase: THMC_1474.
trans,trans-Farnesyl diphosphate => di-trans,poly-cis-Undecaprenyl diphosphate. trans,trans-Farnesyl diphosphate + 8 Isopentenyl diphosphate <=> di-trans,poly-cis-Undecaprenyl diphosphate + 8 Diphosphate (R06447, EC 2.5.1.31). Catalysed by undecaprenyl diphosphate synthase: THMC_1427.
trans,trans-Farnesyl diphosphate => all-trans-Octaprenyl diphosphate. trans,trans-Farnesyl diphosphate + 5 Isopentenyl diphosphate <=> all-trans-Octaprenyl diphosphate + 5 Diphosphate (R09248, EC 2.5.1.90). Catalysed by octaprenyl-diphosphate synthase: THMC_1569.
